GintestinalisAssemblageBGS_B (maureencarey/paradigm): Sterol Biosynthesis
Organism: an organism or community that the file does not name
5 reactions and 2 genes.
The model file names no subsystems; reactions are grouped by the subsystem or pathway that their identifiers have in BiGG, VMH, KEGG or MetaCyc, so a group may be only a fragment of its pathway.

1. Mevalonate kinase  gtp (MEVK3), EC 2.7.1.36
   GTP + R Mevalonate -> R 5 Phosphomevalonate + GDP + H+  (cytosol)
   Genes: GSB_152469-t26_1-p1

2. Mevalonate kinase  utp (MEVK4), EC 2.7.1.36
   R Mevalonate + UTP -> R 5 Phosphomevalonate + H+ + UDP  (cytosol)
   Genes: GSB_152469-t26_1-p1

3. Diphosphomevalonate decarboxylase (DPMVD), EC 4.1.1.33
   R 5 Diphosphomevalonate + ATP -> ADP + CO2 + Isopentenyl diphosphate + Phosphate  (cytosol)
   Genes: GSB_150951-t26_1-p1

4. Mevalonate kinase  atp (MEVK1), EC 2.7.1.36
   ATP + R Mevalonate -> R 5 Phosphomevalonate + ADP + H+  (cytosol)
   Genes: GSB_152469-t26_1-p1

5. Mevalonate kinase  ctp (MEVK2), EC 2.7.1.36
   CTP + R Mevalonate -> R 5 Phosphomevalonate + CDP + H+  (cytosol)
   Genes: GSB_152469-t26_1-p1

Genes: GSB_152469-t26_1-p1, GSB_150951-t26_1-p1